Valine, leucine, and isoleucine metabolism in Acinetobacter baumannii NIPH 527
Subsystem of AGORA2 Acinetobacter baumannii NIPH 527, a genome-scale metabolic model of Acinetobacter baumannii NIPH 527, version 2.01. It holds 36 reactions and 44 genes.

1. 3-hydroxyisobutyryl-CoA hydrolase, EC 3.1.2.4
   (S)-3-Hydroxyisobutyryl-CoA + Water => 3-hydroxy-2-methylpropanoate + Coenzyme A + proton  (cytosol)
   Genes: F921_RS23610 or F921_RS16070

2. 3 hydroxyisobutyrate dehydrogenase, EC 1.1.1.31
   3-hydroxy-2-methylpropanoate + Nicotinamide adenine dinucleotide => 2-methyl-3-oxopropanoate + proton + Nicotinamide adenine dinucleotide - reduced  (cytosol)
   Genes: F921_RS23630 or (F921_RS13170 or F921_RS17850 or F921_RS08740 or F921_RS22565)

3. methylmalonate-semialdehyde dehydrogenase, EC 1.2.1.27
   2-methyl-3-oxopropanoate + Coenzyme A + Nicotinamide adenine dinucleotide => Carbon dioxide + Nicotinamide adenine dinucleotide - reduced + Propanoyl-CoA  (cytosol)
   Genes: F921_RS23635 or F921_RS12635

4. acyl-CoA dehydrogenase (Isobutiryl-CoA), EC 1.3.8.1
   2 isobutyryl-CoA(4-) + O2 => 2 2-Methylprop-2-enoyl-CoA + 2 Water  (cytosol)
   Genes: F921_RS17150 or F921_RS13175 or F921_RS17205 or F921_RS18600 or F921_RS23620

5. 2-Methylpropanoyl-coa[c]:(acceptor) 2,3-oxidoreductase, EC 1.3.8.1, 1.3.8.7, 1.3.99.12
   Flavin adenine dinucleotide oxidized + isobutyryl-CoA(4-) <=> 2-Methylprop-2-enoyl-CoA + Flavin adenine dinucleotide reduced  (cytosol)
   Genes: F921_RS15820

6. dihydroxy-acid dehydratase (2,3-dihydroxy-3-methylbutanoate), EC 4.2.1.9
   (R)-2,3-Dihydroxy-3-methylbutanoate => 3-methyl-2-oxobutanoate + Water  (cytosol)
   Genes: 1217635.3.24.peg

7. 3-methyl-2-oxobutanoate synthase, EC 2.3.3.13, 4.1.3.12
   3-Carboxy-3-hydroxy-4-methylpentanoate + Coenzyme A + proton <=> 3-methyl-2-oxobutanoate + Acetyl-CoA + Water  (cytosol)
   Genes: 1217635.3.3234.peg

8. Valine Transaminase, EC 2.6.1.42, 2.6.1.6
   2-Oxoglutarate + L-valine <=> 3-methyl-2-oxobutanoate + L-glutamate  (cytosol)
   Genes: 1217635.3.524_18.peg

9. Isoleucine Transaminase, EC 2.6.1.42
   2-Oxoglutarate + L-isoleucine <=> 3-methyl-2-oxopentanoate + L-glutamate  (cytosol)
   Genes: 1217635.3.524_18.peg

10. 2-oxoisovalerate dehydrogenase (acylating; 3-methyl-2-oxopentanoate), EC 1.2.1.25
   3-methyl-2-oxopentanoate + Coenzyme A + Nicotinamide adenine dinucleotide => 2-methylbutanoyl-CoA(4-) + Carbon dioxide + Nicotinamide adenine dinucleotide - reduced  (cytosol)

11. (S)-2-methylbutanoyl-coa[c]:acceptor 2,3-oxidoreductase, EC 1.3.8.1, 1.3.8.7, 1.3.99.12
   2-methylbutanoyl-CoA(4-) + Flavin adenine dinucleotide oxidized <=> 2-methylcrotonoyl-CoA(4-) + Flavin adenine dinucleotide reduced  (cytosol)
   Genes: F921_RS15820

12. (S)-2-methylbutanoyl-CoA:oxygen 2,3-oxidoreductase, EC 1.3.8.1
   2 2-methylbutanoyl-CoA(4-) + O2 => 2 2-methylcrotonoyl-CoA(4-) + 2 Water  (cytosol)
   Genes: (F921_RS08000 or F921_RS11545 or F921_RS23580 or F921_RS08225 or F921_RS12195 or F921_RS14475) or (F921_RS23620 or F921_RS18600 or F921_RS17205 or F921_RS13175 or F921_RS17150)

13. Leucine Transaminase, EC 2.6.1.42, 2.6.1.6, 2.6.1.67
   2-Oxoglutarate + L-leucine <=> 4-methyl-2-oxopentanoate + L-glutamate  (cytosol)
   Genes: 1217635.3.524_18.peg

14. 2-oxoisovalerate dehydrogenase (acylating; 4-methyl-2-oxopentaoate), EC 1.2.1.25
   4-methyl-2-oxopentanoate + Coenzyme A + Nicotinamide adenine dinucleotide <=> Carbon dioxide + Isovaleryl-CoA + Nicotinamide adenine dinucleotide - reduced  (cytosol)

15. 3-Methylbutanoyl-CoA:(acceptor) 2,3-oxidoreductase, EC 1.3.8.4
   Flavin adenine dinucleotide oxidized + Isovaleryl-CoA <=> 3-methylbut-2-enoyl-CoA(4-) + Flavin adenine dinucleotide reduced  (cytosol)
   Genes: F921_RS17075

16. Methylcrotonyl-CoA carboxylase, EC 6.4.1.4
   3-methylbut-2-enoyl-CoA(4-) + ATP + Bicarbonate <=> trans-3-methylglutaconyl-CoA(5-) + ADP + proton + hydrogenphosphate  (cytosol)
   Genes: F921_RS17090 or (unknown gene and F921_RS17080)

17. (S)-3-Hydroxy-3-methylglutaryl-CoA hydro-lyase, EC 4.2.1.18
   Hydroxymethylglutaryl-CoA <=> trans-3-methylglutaconyl-CoA(5-) + Water  (cytosol)
   Genes: F921_RS17085

18. (2R,3S)-3-methylmalate:NAD+ oxidoreductase
   D-erythro-3-Methylmalate + Nicotinamide adenine dinucleotide => 2-Oxobutanoate + Carbon dioxide + Nicotinamide adenine dinucleotide - reduced  (cytosol)
   Genes: 1217635.3.3289.peg

19. (S)-2-Aceto-2-hydroxybutanoate pyruvate-lyase (carboxylating), EC 2.2.1.6
   2-Oxobutanoate + Hydroxy ethyl Thiamin diphosphate <=> (S)-2-Aceto-2-hydroxybutanoate + Thiamine diphosphate  (cytosol)
   Genes: 1217635.3.3184_7.peg or 1217635.3.3185_6.peg

20. (S)-2-Aceto-2-hydroxybutanoate isomerase, EC 1.1.1.86, 5.4.99.3
   (S)-2-Aceto-2-hydroxybutanoate <=> (R)-3-Hydroxy-3-methyl-2-oxopentanoate  (cytosol)
   Genes: F921_RS21485

21. (R)-2,3-Dihydroxy-3-methylpentanoate:NADP+ oxidoreductase, EC 1.1.1.86
   (R)-2,3-Dihydroxy-3-methylpentanoate + Nicotinamide adenine dinucleotide phosphate <=> (R)-3-Hydroxy-3-methyl-2-oxopentanoate + proton + Nicotinamide adenine dinucleotide phosphate - reduced  (cytosol)
   Genes: F921_RS21485

22. ketol-acid reductoisomerase (2-Acetolactate), EC 1.1.1.86
   (S)-2-Aceto-2-hydroxybutanoate + proton + Nicotinamide adenine dinucleotide phosphate - reduced <=> (R)-2,3-Dihydroxy-3-methylpentanoate + Nicotinamide adenine dinucleotide phosphate  (cytosol)
   Genes: 1217635.3.3183.peg

23. Dihydroxy-acid dehydratase (2,3-dihydroxy-3-methylpentanoate), EC 4.2.1.9
   (R)-2,3-Dihydroxy-3-methylpentanoate => 3-methyl-2-oxopentanoate + Water  (cytosol)
   Genes: 1217635.3.24.peg

24. pyruvatethiamin diphosphate acetaldehydetransferase, EC 2.2.1.6
   proton + Pyruvate + Thiamine diphosphate => Carbon dioxide + Hydroxy ethyl Thiamin diphosphate  (cytosol)
   Genes: F921_RS11000 or (F921_RS21490 and F921_RS21495) or F921_RS05395

25. 2-Acetolactate pyruvate-lyase (carboxylating), EC 2.2.1.6
   (S)-2-Acetolactate + Thiamine diphosphate <=> Hydroxy ethyl Thiamin diphosphate + Pyruvate  (cytosol)
   Genes: 1217635.3.3184_7.peg or 1217635.3.3185_6.peg

26. Lipoamide synthase, EC 1.2.4.1
   S-Acetyldihydrolipoamide + Thiamine diphosphate => Hydroxy ethyl Thiamin diphosphate + lipoamide  (cytosol)
   Genes: F921_RS05395

27. 3-isopropylmalate dehydrogenase (EC 1.1.1.85)
   3-Carboxy-2-hydroxy-4-methylpentanoate + Nicotinamide adenine dinucleotide <=> 3-Carboxy-4-methyl-2-oxopentanoate + proton + Nicotinamide adenine dinucleotide - reduced  (cytosol)
   Genes: 1217635.3.3289.peg

28. 2-Oxo-4-methyl-3-carboxypentanoate decarboxylation, EC 1.1.1.85
   3-Carboxy-4-methyl-2-oxopentanoate + proton => 4-methyl-2-oxopentanoate + Carbon dioxide  (cytosol)

29. 3-isopropylmalate dehydratase, EC 4.2.1.33
   3-Carboxy-2-hydroxy-4-methylpentanoate <=> 2-Isopropylmaleate + Water  (cytosol)
   Genes: 1217635.3.3291_16.peg or 1217635.3.3292_15.peg

30. 2-isopropylmalate hydratase, EC 4.2.1.33
   2-Isopropylmaleate + Water <=> 3-Carboxy-3-hydroxy-4-methylpentanoate  (cytosol)
   Genes: 1217635.3.3291_16.peg or 1217635.3.3292_15.peg

31. ketol-acid reductoisomerase (2,3-dihydroxy-3-methylbutanoate), EC 1.1.1.86
   (R)-2,3-Dihydroxy-3-methylbutanoate + Nicotinamide adenine dinucleotide phosphate <=> (S)-2-Acetolactate + proton + Nicotinamide adenine dinucleotide phosphate - reduced  (cytosol)
   Genes: 1217635.3.3183.peg

32. (S)-2-Acetolactate isomerase, EC 5.4.99.3, 1.1.1.86
   (S)-2-Acetolactate <=> 2-Oxo-3-hydroxyisovalerate  (cytosol)
   Genes: 1217635.3.3183.peg

33. ketol-acid reductoisomerase (2,3-dihydroxy-3-methylbutanoate), EC 1.1.1.86
   (R)-2,3-Dihydroxy-3-methylbutanoate + Nicotinamide adenine dinucleotide phosphate <=> 2-Oxo-3-hydroxyisovalerate + proton + Nicotinamide adenine dinucleotide phosphate - reduced  (cytosol)
   Genes: 1217635.3.3183.peg

34. 2-Methylacetyl-CoA thiolase, EC 2.3.1.16
   2-methylacetoacetyl-CoA(4-) + Coenzyme A => Acetyl-CoA + Propanoyl-CoA  (cytosol)
   Genes: F921_RS15355 or F921_RS08745 or F921_RS08790 or F921_RS22570 or F921_RS13640

35. methylmalonate-semialdehyde dehydrogenase (malonic semialdehyde), EC 1.2.1.27
   Coenzyme A + 3-oxopropanoate + Nicotinamide adenine dinucleotide => Acetyl-CoA + Carbon dioxide + Nicotinamide adenine dinucleotide - reduced  (cytosol)
   Genes: F921_RS23635 or F921_RS12635

36. 3-oxoacid CoA-transferase (Succinyl-CoA: acetoacetate), EC 2.8.3.5
   Acetoacetate + Succinyl-CoA => Acetoacetyl-CoA + Succinate  (cytosol)